Gut microbiome atlas model msp_1164: Lysine biosynthesis
Organism: [Faecalibacterium] sp. CAG:1138 (metagenomic species pangenome msp_1164)
12 reactions.
The model file names no subsystems; reactions are grouped by the subsystem or pathway that their identifiers have in BiGG, VMH, KEGG or MetaCyc, so a group may be only a fragment of its pathway.

1. L-2-Aminoadipate:2-oxoglutarate aminotransferase, EC 2.6.1.39
   2-Oxoglutarate + L-2-Aminoadipate <-> L-Glutamate + 2-Oxoadipate  (cytosol)

2. Acetyl-L,L-diaminopimelate aminotransferase, EC 2.6.1.-
   2-Oxoglutarate + N-acetyl-LL-2,6-diaminopimelate <-> L-Glutamate + L-2-Acetamido-6-oxopimelate  (cytosol)

3. Acetyl-CoA:L-2,3,4,5-tetrahydrodipicolinate N2-acetyltransferase, EC 2.3.1.89
   H2O + Acetyl-CoA + tetrahydrodipicolinate <-> CoA + L-2-Acetamido-6-oxopimelate  (cytosol)

4. N6-Acetyl-LL-2,6-diaminoheptanedioate amidohydrolase, EC 3.5.1.47
   H2O + N-acetyl-LL-2,6-diaminopimelate -> Acetate + LL-2,6-Diaminopimelate  (cytosol)

5. N-Succinyl-LL-2,6-diaminoheptanedioate amidohydrolase, EC 3.5.1.18
   H2O + N-Succinyl-L-2,6-diaminopimelate <-> Succinate + LL-2,6-Diaminopimelate  (cytosol)

6. LL-2,6-Diaminoheptanedioate 2-epimerase, EC 5.1.1.7
   LL-2,6-Diaminopimelate <-> meso-2,6-Diaminopimelate  (cytosol)

7. meso-2,6-Diaminoheptanedioate carboxy-lyase, EC 4.1.1.20
   H+ + meso-2,6-Diaminopimelate -> CO2 + L-Lysine  (cytosol)

8. UDP-N-acetylmuramoyl-L-alanyl-D-glutamate:meso-2,6-, EC 6.3.2.13
   ATP + meso-2,6-Diaminopimelate + UDP-N-acetylmuramoyl-L-alanyl-D-glutamate -> ADP + Phosphate + H+ + UDP-N-acetylmuramoyl-L-alanyl-D-gamma-glutamyl-meso-2-6-diaminopimelate  (cytosol)

9. UDP-N-acetylmuramoyl-L-alanyl-D-glutamyl-meso-2,6-, EC 6.3.2.10, 6.3.2.15
   ATP + Ala-Ala + UDP-N-acetylmuramoyl-L-alanyl-D-gamma-glutamyl-meso-2-6-diaminopimelate -> ADP + Phosphate + H+ + UDP-N-acetylmuramoyl-L-alanyl-D-glutamyl-6-carboxy-L-lysyl-D-alanyl- D-alanine  (cytosol)

10. LL-2,6-diaminoheptanedioate:2-oxoglutarate aminotransferase, EC 2.6.1.83
   2-Oxoglutarate + LL-2,6-Diaminopimelate -> H2O + L-Glutamate + H+ + tetrahydrodipicolinate  (cytosol)

11. 2,3,4,5-Tetrahydrodipicolinate:NAD+ oxidoreductase, EC 1.3.1.26
   NAD + tetrahydrodipicolinate <-> NADH + H+ + Dihydrodipicolinate  (cytosol)

12. 2,3,4,5-Tetrahydrodipicolinate:NADP+ oxidoreductase, EC 1.3.1.26
   NADP + tetrahydrodipicolinate <-> NADPH + H+ + Dihydrodipicolinate  (cytosol)